One subsystem of humanGEM (SysBioChalmers/EnzymeConstrained_humanModels), a genome-scale metabolic model of Homo sapiens: 47 reactions and 54 genes.

1. HMR_4111, EC 1.1.1.42
   H+ + oxalosuccinate => AKG + CO2  (cytosol)
   Genes: IDH1 or IDH2
   Evidence: PMID 16489927, 9866202

2. HMR_4112, EC 1.1.1.42
   H+ + oxalosuccinate => AKG + CO2  (mitochondria)
   Genes: IDH1 or IDH2
   Evidence: PMID 16489927, 9866202

3. HMR_4209, EC 1.2.4.2
   AKG + H+ + thiamin-PP => 3-carboxy-1-hydroxypropyl-ThPP + CO2  (mitochondria)
   Genes: OGDH or DHTKD1 or OGDHL
   Evidence: PMID 10676873, 3207422

4. HMR_6413, EC 1.2.4.2
   3-carboxy-1-hydroxypropyl-ThPP + lipoamide => S-succinyldihydrolipoamide + thiamin-PP  (mitochondria)
   Genes: OGDH or DHTKD1 or OGDHL
   Evidence: PMID 10676873

5. HMR_6414, EC 2.3.1.61
   CoA + S-succinyldihydrolipoamide <=> dihydrolipoamide + succinyl-CoA  (mitochondria)
   Genes: DLST
   Evidence: PMID 8076640, 9620315

6. HMR_3787, EC 2.8.3.5
   acetoacetate + succinyl-CoA => acetoacetyl-CoA + succinate  (mitochondria)
   Genes: OXCT1 or OXCT2
   Evidence: PMID 8751852

7. HMR_4147, EC 6.2.1.4
   CoA + GTP + succinate <=> GDP + Pi + succinyl-CoA  (mitochondria)
   Genes: (SUCLG1 and SUCLG2) or (SUCLA2 and SUCLG1)
   Evidence: PMID 2943604, 3422742, 3956747, 9765291

8. HMR_4152, EC 6.2.1.5
   ADP + Pi + succinyl-CoA <=> ATP + CoA + succinate  (mitochondria)
   Genes: (SUCLG1 and SUCLG2) or (SUCLA2 and SUCLG1)
   Evidence: PMID 2943604, 3956747, 9765291

9. HMR_4652, EC 1.3.5.1
   fumarate + ubiquinol <=> succinate + ubiquinone  (mitochondria)
   Genes: SDHA and SDHB and SDHC and SDHD
   Evidence: PMID 2843227

10. HMR_8743, EC 1.3.5.1
   FADH2 + fumarate <=> FAD + succinate  (mitochondria)
   Genes: SDHA and SDHB and SDHC and SDHD

11. HMR_5297, EC 1.2.4.2
   AKG + CoA + NAD+ => CO2 + NADH + succinyl-CoA  (mitochondria)
   Genes: DLD or OGDH or PDHX or DLST or DHTKD1 or OGDHL
   Evidence: PMID 18004749, 18206986, 3207422

12. HMR_6411, EC 1.2.4.2
   AKG + H+ + lipoamide => CO2 + S-succinyldihydrolipoamide  (mitochondria)
   Genes: OGDH or DHTKD1 or OGDHL
   Evidence: PMID 10676873

13. HMR_4113, EC 1.1.1.42
   H+ + oxalosuccinate => AKG + CO2  (peroxisome)
   Genes: IDH1 or IDH2
   Evidence: PMID 16489927, 9866202

14. HMR_4149, EC 2.3.3.8
   ATP + citrate + CoA => acetyl-CoA + ADP + OAA + Pi  (cytosol)
   Genes: ACLY
   Evidence: PMID 1371749, 7417478

15. HMR_4139, EC 1.1.1.37
   H+ + NADH + OAA <=> malate + NAD+  (cytosol)
   Genes: MDH1 or MDH1B
   Evidence: PMID 6625603, 7305925

16. HMR_4408, EC 4.2.1.2
   fumarate + H2O <=> malate  (cytosol)
   Genes: FH
   Evidence: PMID 7287666

17. HMR_4410, EC 4.2.1.2
   fumarate + H2O <=> malate  (mitochondria)
   Genes: FH
   Evidence: PMID 7287666

18. HMR_4141, EC 1.1.1.37
   H+ + NADH + OAA <=> malate + NAD+  (mitochondria)
   Genes: MDH2
   Evidence: PMID 6625603, 7305925

19. HMR_4454, EC 4.2.1.3
   citrate <=> isocitrate  (cytosol)
   Genes: ACO1 or IREB2
   Evidence: PMID 15263083, 16511074

20. HMR_0710, EC 1.1.1.42
   isocitrate + NADP+ => AKG + CO2 + NADPH  (cytosol)
   Genes: IDH1 or IDH2
   Evidence: PMID 10521434, 15173171

21. HMR_4585, EC 1.1.1.42
   H+ + NADPH + oxalosuccinate <=> isocitrate + NADP+  (cytosol)
   Genes: IDH1 or IDH2
   Evidence: PMID 10521434, 16489927, 9866202

22. HMR_4458, EC 4.2.1.3
   cis-aconitate + H2O <=> citrate  (mitochondria)
   Genes: ACO2 or ACO1
   Evidence: PMID 15263083, 16511074

23. HMR_4145, EC 2.3.3.1, 2.3.3.3
   citrate + CoA + H+ <=> acetyl-CoA + H2O + OAA  (mitochondria)
   Genes: CS
   Evidence: PMID 12549038

24. HMR_4456, EC 4.2.1.3
   citrate <=> isocitrate  (mitochondria)
   Genes: ACO2 or ACO1
   Evidence: PMID 15263083, 16511074

25. HMR_3957, EC 1.1.1.41
   isocitrate + NAD+ => AKG + CO2 + NADH  (mitochondria)
   Genes: IDH3G or IDH3B or IDH3A

26. HMR_3958, EC 1.1.1.42
   isocitrate + NADP+ => AKG + CO2 + NADPH  (mitochondria)
   Genes: IDH1 or IDH2

27. HMR_4586, EC 1.1.1.42
   H+ + NADPH + oxalosuccinate <=> isocitrate + NADP+  (mitochondria)
   Genes: IDH1 or IDH2
   Evidence: PMID 10521434, 16489927, 9866202

28. HMR_4588, EC 1.1.1.42
   H+ + NADH + oxalosuccinate <=> isocitrate + NAD+  (mitochondria)
   Genes: IDH1 or IDH2
   Evidence: PMID 10521434, 16489927, 18484410, 9866202

29. HMR_4589, EC 4.2.1.3
   cis-aconitate + H2O <=> isocitrate  (mitochondria)
   Genes: ACO2 or ACO1
   Evidence: PMID 15263083, 16511074

30. HMR_5294, EC 4.1.-.-
   citrate => acetate + OAA  (mitochondria)
   Genes: CLYBL
   Evidence: PMID 11741334

31. HMR_4465, EC 1.1.1.79, 1.1.1.81
   H+ + hydroxypyruvate + NADPH => glycerate + NADP+  (cytosol)
   Genes: GRHPR
   Evidence: PMID 2689175, 4835376, 8120891, 9463747

32. HMR_8781
   ATP + glycerate => 2-phospho-D-glycerate + ADP + H+  (cytosol)

33. HMR_4587, EC 1.1.1.42
   H+ + NADPH + oxalosuccinate <=> isocitrate + NADP+  (peroxisome)
   Genes: IDH1 or IDH2
   Evidence: PMID 10521434, 16489927, 9866202

34. HMR_7706, EC 1.1.3.15
   glycolate + O2 => glyoxalate + H2O2  (peroxisome)
   Genes: HAO1 or HAO2

35. HMR_7704, EC 1.1.3.15
   glyoxalate + H2O + O2 => H+ + H2O2 + oxalate  (peroxisome)
   Genes: HAO1 or HAO2

36. HMR_8772, EC 2.7.1.3
   ATP + D-xylulose => ADP + D-xylulose-1-phosphate + H+  (cytosol)
   Genes: KHK

37. HMR_8773, EC 4.1.2.13
   D-xylulose-1-phosphate <=> DHAP + glycolaldehyde  (cytosol)
   Genes: ALDOC or ALDOB or ALDOA or LOC112694756

38. HMR_8775, EC 1.2.1.4, 1.2.1.5
   glycolaldehyde + H2O + NAD+ => glycolate + 2 H+ + NADH  (cytosol)
   Genes: ALDH3B1 or ALDH3A2 or ALDH3A1 or ALDH3B2 or ALDH9A1 or ALDH7A1 or ALDH1A3

39. HMR_8774
   H+ + hydroxypyruvate => CO2 + glycolaldehyde  (cytosol)

40. HMR_8777
   H+ + hydroxypyruvate => CO2 + glycolaldehyde  (mitochondria)

41. HMR_8778, EC 1.2.1.3
   glycolaldehyde + H2O + NAD+ => glycolate + 2 H+ + NADH  (mitochondria)
   Genes: ALDH3A2 or ALDH2 or ALDH1B1 or ALDH9A1 or ALDH7A1

42. HMR_8779
   glyoxalate + H+ + NADPH => glycolate + NADP+  (mitochondria)
   Genes: GRHPR

43. HMR_8780, EC 1.1.1.27
   glyoxalate + H2O + NAD+ => 2 H+ + NADH + oxalate  (cytosol)
   Genes: LDHB or UEVLD or LDHC or LDHAL6A or LDHD or LDHAL6B

44. HMR_8782, EC 1.1.1.79, 1.1.1.81
   H+ + hydroxypyruvate + NADH => glycerate + NAD+  (cytosol)
   Genes: GRHPR

45. Hydroxypyruvate Reductase (NADH), EC 1.1.1.27
   3 H+ + 2 hydroxypyruvate + NADH => NAD+ + 2 (S)-Glycerate  (cytosol)
   Genes: (LDHB and LDHA) or LDHB or LDHA or LDHC or LDHAL6A or LDHD or LDHAL6B
   Evidence: PMID 14635115, 5635456

46. Malate Dehydrogenase, Peroxisomal
   NAD+ + malate <=> H+ + NADH + OAA  (peroxisome)
   Evidence: PMID 17173541

47. Citrate Lyase, EC 4.1.3.6
   citrate => acetate + OAA  (cytosol)
   Genes: CLYBL
   Evidence: PMID 11741334

Subsystem: Tricarboxylic acid cycle and glyoxylate/dicarboxylate metabolism